One subsystem of AGORA2 Clostridium perfringens C str JGS1495, a genome-scale metabolic model of Clostridium perfringens C str JGS1495, version 2.01: 8 reactions and 19 genes.

reaction | equation | compartment | EC | gene rule | PMID
glutamate racemase | D-Glutamate <=> L-glutamate | cytosol | 5.1.1.3 | (CPC_RS06095 or WP_003450525.1) or (WP_003451097.1 or CPC_RS08695) | -
L-Alanine Transaminase | 2-Oxoglutarate + L-alanine <=> L-glutamate + Pyruvate | cytosol | 2.6.1.2 | - | -
ATP:L-glutamate 1-phosphotransferase | ATP + L-glutamate + H+ <=> ADP + L-Glutamyl 1-phosphate | cytosol | - | CPC_RS05890 or I6G60_RS08860 [WP_003450483.1] | -
Glutamine Synthetase | ATP + L-glutamate + Ammonium => ADP + L-glutamine + H+ + phosphate | cytosol | 6.3.1.2 | WP_003450540.1 or CPC_RS06090 | -
glutaminase | L-glutamine + H2O => L-glutamate + Ammonium | cytosol | 1.4.1.13, 1.4.7.1, 3.5.1.2, 3.5.1.38, 4.3.3.6, 6.3.4.2, 6.3.5.2, 6.3.5.4, 6.3.5.5 | (CPC_RS07940 or WP_042260095.1 or CPC_RS05090) or CPC_RS01380 | -
Glutamate Decarboxylase | L-glutamate + H+ => 4-Aminobutanoate + CO2 | cytosol | 4.1.1.15 | (WP_003451628.1 or CPC_RS07625) or (CPC_RS04880 or WP_003450152.1) | -
glutamate dehydrogenase (NADP) | L-glutamate + H2O + NADP+ <=> 2-Oxoglutarate + H+ + NADPH + Ammonium | cytosol | 1.4.1.4 | CPC_RS09595 | -
L-Glutamate:NADP+ oxidoreductase (transaminating) | 2 L-glutamate + NADP+ <=> 2-Oxoglutarate + L-glutamine + H+ + NADPH | cytosol | 1.4.1.13 | CPC_RS05590 and CPC_RS09835 | -

Subsystem: Glutamate metabolism